Glycerophospholipid metabolism in Achromobacter xylosoxidans (part 1 of 2)
Subsystem of Achromobacter xylosoxidans GCF_002192705.1 (cristalzucsd/Achromobacter_xylosoxidans), a genome-scale metabolic model of Achromobacter xylosoxidans. It holds 157 reactions and 30 genes.
The model file names no subsystems; reactions are grouped by the subsystem or pathway that their identifiers have in BiGG, VMH, KEGG or MetaCyc, so a group may be only a fragment of its pathway.

reaction | equation | compartment | EC | gene rule | PMID
Lysophospholipase L2 (2-acylglycerophosphoethanolamine, n-C18:0) | H2O + 2-Acyl-sn-glycero-3-phosphoethanolamine (n-C18:0) -> H+ + Octadecanoate (n-C18:0) + Sn-Glycero-3-phosphoethanolamine | cytoplasm | 3.1.1.5 | G_WP_179216466__46__1 [WP_179216466.1] | -
Glycerophosphodiester phosphodiesterase (Glycerophosphoethanolamine) | Sn-Glycero-3-phosphoethanolamine + H2O -> H+ + Glycerol 3-phosphate + Ethanolamine | cytoplasm | 3.1.4.46, 3.1.4.2 | G_WP_088158626__46__1 [WP_088158626.1] | -
Phosphatidylglycerol synthase (n-C18:0) | Glycerol 3-phosphate + CDP-1,2-dioctadecanoylglycerol -> H+ + CMP + Phosphatidylglycerophosphate (dioctadecanoyl, n-C18:0) | cytoplasm | 2.7.8.5 | G_WP_013395003__46__1 [WP_013395003.1] | -
Phosphatidylglycerol phosphate phosphatase (n-C18:0) | H2O + Phosphatidylglycerophosphate (dioctadecanoyl, n-C18:0) -> Phosphate + Phosphatidylglycerol (dioctadecanoyl, n-C18:0) | cytoplasm | 3.1.3.27 | G_WP_054452311__46__1 [WP_054452311.1] | -
Glycerol-3-phosphate acyltransferase (C14:1) | Glycerol 3-phosphate + Cis-tetradec-7-enoyl-[acyl-carrier protein] (n-C14:1) -> 1-tetradec-7-enoyl-sn-glycerol 3-phosphate + Acyl carrier protein | cytoplasm | 2.3.1.15 | G_WP_003813816__46__1 [WP_003813816.1] | -
1-tetradec-7-enoyl-sn-glycerol 3-phosphate O-acyltransferase (n-C14:1) | Cis-tetradec-7-enoyl-[acyl-carrier protein] (n-C14:1) + 1-tetradec-7-enoyl-sn-glycerol 3-phosphate -> 1,2-ditetradec-7-enoyl-sn-glycerol 3-phosphate + Acyl carrier protein | cytoplasm | 2.3.1.51 | G_WP_088138211__46__1 [WP_088138211.1] or G_WP_088156538__46__1 [WP_088156538.1] | -
CDP-diacylglycerol synthetase (n-C14:1) | H+ + 1,2-ditetradec-7-enoyl-sn-glycerol 3-phosphate + CTP -> CDP-1,2-ditetradec-7-enoylglycerol + Diphosphate | cytoplasm | 2.7.7.41 | G_WP_088156512__46__1 [WP_088156512.1] | -
Phosphatidylglycerol synthase (n-C14:1) | Glycerol 3-phosphate + CDP-1,2-ditetradec-7-enoylglycerol -> Phosphatidylglycerophosphate (ditetradec-7-enoyl, n-C14:1) + H+ + CMP | cytoplasm | - | G_WP_088154606__46__1 [WP_088154606.1] | -
Phosphatidylglycerol phosphate phosphatase (n-C14:1) | Phosphatidylglycerophosphate (ditetradec-7-enoyl, n-C14:1) + H2O -> Phosphate + Phosphatidylglycerol (ditetradec-7-enoyl, n-C14:1) | cytoplasm | - | G_WP_054452311__46__1 [WP_054452311.1] | -
Phosphatidylserine syntase (n-C14:1) | L-Serine + CDP-1,2-ditetradec-7-enoylglycerol -> H+ + CMP + Phosphatidylserine (ditetradec-7-enoyl, n-C14:1) | cytoplasm | - | G_WP_088155407__46__1 [WP_088155407.1] | -
Phosphatidylserine decarboxylase (n-C14:1) | H+ + Phosphatidylserine (ditetradec-7-enoyl, n-C14:1) -> Phosphatidylethanolamine (ditetradec-7-enoyl, n-C14:1) + CO2 | cytoplasm | - | G_WP_088140634__46__1 [WP_088140634.1] | -
Glycerol-3-phosphate acyltransferase (C18:1) | Glycerol 3-phosphate + Cis-octadec-11-enoyl-[acyl-carrier protein] (n-C18:1) -> 1-octadec-11-enoyl-sn-glycerol 3-phosphate + Acyl carrier protein | cytoplasm | 2.3.1.15 | G_WP_003813816__46__1 [WP_003813816.1] | -
1-octadec-7-enoyl-sn-glycerol 3-phosphate O-acyltransferase (n-C18:1) | 1-octadec-11-enoyl-sn-glycerol 3-phosphate + Cis-octadec-11-enoyl-[acyl-carrier protein] (n-C18:1) -> 1,2-dioctadec-11-enoyl-sn-glycerol 3-phosphate + Acyl carrier protein | cytoplasm | 2.3.1.51 | G_WP_088138211__46__1 [WP_088138211.1] or G_WP_088156538__46__1 [WP_088156538.1] | -
CDP-diacylglycerol synthetase (n-C18:1) | H+ + 1,2-dioctadec-11-enoyl-sn-glycerol 3-phosphate + CTP -> Diphosphate + CDP-1,2-dioctadec-11-enoylglycerol | cytoplasm | 2.7.7.41 | G_WP_088156512__46__1 [WP_088156512.1] | -
Phosphatidylglycerol synthase (n-C18:1) | Glycerol 3-phosphate + CDP-1,2-dioctadec-11-enoylglycerol -> H+ + CMP + Phosphatidylglycerophosphate (dioctadec-11-enoyl, n-C18:1) | cytoplasm | 2.7.8.5 | G_WP_013395003__46__1 [WP_013395003.1] | -
Phosphatidylglycerol phosphate phosphatase (n-C18:1) | H2O + Phosphatidylglycerophosphate (dioctadec-11-enoyl, n-C18:1) -> Phosphate + Phosphatidylglycerol (dioctadec-11-enoyl, n-C18:1) | cytoplasm | 3.1.3.27 | G_WP_054452311__46__1 [WP_054452311.1] | -
Cyclopropane fatty acid synthase (Phosphatidylglycerol, n-C18:0) | 2 S-Adenosyl-L-methionine + Phosphatidylglycerol (dioctadec-11-enoyl, n-C18:1) -> 2 H+ + 2 S-Adenosyl-L-homocysteine + Cyclopropane phosphatidylglycerol (dioctadec-11,12-cyclo-anoyl, n-C18:0 cyclo) | cytoplasm | 2.1.1.79 | G_WP_088141284__46__1 [WP_088141284.1] or G_WP_088159511__46__1 [WP_088159511.1] | -
Phosphatidylserine syntase (n-C18:1) | L-Serine + CDP-1,2-dioctadec-11-enoylglycerol -> H+ + Phosphatidylserine (dioctadec-11-enoyl, n-C18:1) + CMP | cytoplasm | 2.7.8.8 | G_WP_088155407__46__1 [WP_088155407.1] | -
Phosphatidylserine decarboxylase (n-C18:1) | H+ + Phosphatidylserine (dioctadec-11-enoyl, n-C18:1) -> Phosphatidylethanolamine (dioctadec-11-enoyl, n-C18:1) + CO2 | cytoplasm | 4.1.1.65 | G_WP_088140634__46__1 [WP_088140634.1] | -
Cyclopropane fatty acid synthase (Phosphatidylethanolamine, n-C18:0) | 2 S-Adenosyl-L-methionine + Phosphatidylethanolamine (dioctadec-11-enoyl, n-C18:1) -> 2 H+ + 2 S-Adenosyl-L-homocysteine + Cyclopropane phosphatidylethanolamine (dioctadec-11,12-cyclo-anoyl, n-C18:0 cyclo) | cytoplasm | 2.1.1.79 | G_WP_088141284__46__1 [WP_088141284.1] or G_WP_088159511__46__1 [WP_088159511.1] | -
Glycerol-3-phosphate acyltransferase (C16:0) | Glycerol 3-phosphate + Palmitoyl-ACP (n-C16:0ACP) -> 1-hexadecanoyl-sn-glycerol 3-phosphate + Acyl carrier protein | cytoplasm | 2.3.1.15 | G_WP_003813816__46__1 [WP_003813816.1] | -
1-hexadecanoyl-sn-glycerol 3-phosphate O-acyltransferase (n-C16:0) | 1-hexadecanoyl-sn-glycerol 3-phosphate + Palmitoyl-ACP (n-C16:0ACP) -> 1,2-dihexadecanoyl-sn-glycerol 3-phosphate + Acyl carrier protein | cytoplasm | 2.3.1.51 | G_WP_088138211__46__1 [WP_088138211.1] or G_WP_088156538__46__1 [WP_088156538.1] | -
CDP-diacylglycerol synthetase (n-C16:0) | 1,2-dihexadecanoyl-sn-glycerol 3-phosphate + H+ + CTP -> Diphosphate + CDP-1,2-dihexadecanoylglycerol | cytoplasm | 2.7.7.41 | G_WP_088156512__46__1 [WP_088156512.1] | -
Phosphatidylglycerol synthase (n-C16:0) | Glycerol 3-phosphate + CDP-1,2-dihexadecanoylglycerol -> H+ + Phosphatidylglycerophosphate (dihexadecanoyl, n-C16:0) + CMP | cytoplasm | 2.7.8.5 | G_WP_013395003__46__1 [WP_013395003.1] | -
Phosphatidylglycerol phosphate phosphatase (n-C16:0) | Phosphatidylglycerophosphate (dihexadecanoyl, n-C16:0) + H2O -> Phosphate + Phosphatidylglycerol (dihexadecanoyl, n-C16:0) | cytoplasm | 3.1.3.27 | G_WP_054452311__46__1 [WP_054452311.1] | -
Phosphatidylserine syntase (n-C16:0) | L-Serine + CDP-1,2-dihexadecanoylglycerol -> H+ + Phosphatidylserine (dihexadecanoyl, n-C16:0) + CMP | cytoplasm | 2.7.8.8 | G_WP_088155407__46__1 [WP_088155407.1] | -
Phosphatidylserine decarboxylase (n-C16:0) | H+ + Phosphatidylserine (dihexadecanoyl, n-C16:0) -> Phosphatidylethanolamine (dihexadecanoyl, n-C16:0) + CO2 | cytoplasm | 4.1.1.65 | G_WP_088140634__46__1 [WP_088140634.1] | -
Glycerol-3-phosphate acyltransferase (C16:1) | Glycerol 3-phosphate + Cis-hexadec-9-enoyl-[acyl-carrier protein] (n-C16:1) -> 1-hexadec-9-enoyl-sn-glycerol 3-phosphate + Acyl carrier protein | cytoplasm | 2.3.1.15 | G_WP_003813816__46__1 [WP_003813816.1] | -
1-hexadec-7-enoyl-sn-glycerol 3-phosphate O-acyltransferase (n-C16:1) | Cis-hexadec-9-enoyl-[acyl-carrier protein] (n-C16:1) + 1-hexadec-9-enoyl-sn-glycerol 3-phosphate -> 1,2-dihexadec-9-enoyl-sn-glycerol 3-phosphate + Acyl carrier protein | cytoplasm | 2.3.1.51 | G_WP_088138211__46__1 [WP_088138211.1] or G_WP_088156538__46__1 [WP_088156538.1] | -
CDP-diacylglycerol synthetase (n-C16:1) | H+ + CTP + 1,2-dihexadec-9-enoyl-sn-glycerol 3-phosphate -> CDP-1,2-dihexadec-9-enoylglycerol + Diphosphate | cytoplasm | 2.7.7.41 | G_WP_088156512__46__1 [WP_088156512.1] | -
Phosphatidylserine syntase (n-C16:1) | CDP-1,2-dihexadec-9-enoylglycerol + L-Serine -> H+ + Phosphatidylserine (dihexadec-9-enoyl, n-C16:1) + CMP | cytoplasm | 2.7.8.8 | G_WP_088155407__46__1 [WP_088155407.1] | -
Phosphatidylserine decarboxylase (n-C16:1) | H+ + Phosphatidylserine (dihexadec-9-enoyl, n-C16:1) -> Phosphatidylethanolamine (dihexadec-9enoyl, n-C16:1) + CO2 | cytoplasm | 4.1.1.65 | G_WP_088140634__46__1 [WP_088140634.1] | -
Cyclopropane fatty acid synthase (Phosphatidylethanolamine, n-C16:0) | 2 S-Adenosyl-L-methionine + Phosphatidylethanolamine (dihexadec-9enoyl, n-C16:1) -> 2 H+ + Cyclopropane phosphatidylethanolamine (dihexadec-9,10-cyclo-anoyl, n-C16:0 cyclo) + 2 S-Adenosyl-L-homocysteine | cytoplasm | 2.1.1.79 | G_WP_088141284__46__1 [WP_088141284.1] or G_WP_088159511__46__1 [WP_088159511.1] | -
Phosphatidylglycerol synthase (n-C16:1) | CDP-1,2-dihexadec-9-enoylglycerol + Glycerol 3-phosphate -> H+ + Phosphatidylglycerophosphate (dihexadec-9-enoyl, n-C16:1) + CMP | cytoplasm | 2.7.8.5 | G_WP_013395003__46__1 [WP_013395003.1] | -
Phosphatidylglycerol phosphate phosphatase (n-C16:1) | Phosphatidylglycerophosphate (dihexadec-9-enoyl, n-C16:1) + H2O -> Phosphatidylglycerol (dihexadec-9-enoyl, n-C16:1) + Phosphate | cytoplasm | 3.1.3.27 | G_WP_054452311__46__1 [WP_054452311.1] | -
Cyclopropane fatty acid synthase (Phosphatidylglycerol, n-C16:0) | Phosphatidylglycerol (dihexadec-9-enoyl, n-C16:1) + 2 S-Adenosyl-L-methionine -> 2 H+ + 2 S-Adenosyl-L-homocysteine + Cyclopropane phosphatidylglycerol (dihexadec-9,10-cyclo-anoyl, n-C16:0 cyclo) | cytoplasm | 2.1.1.79 | G_WP_088141284__46__1 [WP_088141284.1] or G_WP_088159511__46__1 [WP_088159511.1] | -
Phosphatidylglycerol synthase (n-C14:0) | Glycerol 3-phosphate + CDP-1,2-ditetradecanoylglycerol -> H+ + Phosphatidylglycerophosphate (ditetradecanoyl, n-C14:0) + CMP | cytoplasm | - | G_WP_013395003__46__1 [WP_013395003.1] | -
Phosphatidylglycerol phosphate phosphatase (n-C14:0) | Phosphatidylglycerophosphate (ditetradecanoyl, n-C14:0) + H2O -> Phosphate + Phosphatidylglycerol (ditetradecanoyl, n-C14:0) | cytoplasm | - | G_WP_054452311__46__1 [WP_054452311.1] | -
Glycerol-3-phosphate acyltransferase (C12:0) | Glycerol 3-phosphate + Dodecanoyl-ACP (n-C12:0ACP) -> 1-dodecanoyl-sn-glycerol 3-phosphate + Acyl carrier protein | cytoplasm | 2.3.1.15 | G_WP_003813816__46__1 [WP_003813816.1] | -
1-tetradecanoyl-sn-glycerol 3-phosphate O-acyltransferase (n-C12:0) | Dodecanoyl-ACP (n-C12:0ACP) + 1-dodecanoyl-sn-glycerol 3-phosphate -> 1,2-didodecanoyl-sn-glycerol 3-phosphate + Acyl carrier protein | cytoplasm | 2.3.1.51 | G_WP_088138211__46__1 [WP_088138211.1] or G_WP_088156538__46__1 [WP_088156538.1] | -
CDP-diacylglycerol synthetase (n-C12:0) | H+ + CTP + 1,2-didodecanoyl-sn-glycerol 3-phosphate -> CDP-1,2-didodecanoylglycerol + Diphosphate | cytoplasm | 2.7.7.41 | G_WP_088156512__46__1 [WP_088156512.1] | -
Phosphatidylglycerol synthase (n-C12:0) | CDP-1,2-didodecanoylglycerol + Glycerol 3-phosphate -> H+ + CMP + Phosphatidylglycerophosphate (didodecanoyl, n-C12:0) | cytoplasm | 2.7.8.5 | G_WP_013395003__46__1 [WP_013395003.1] | -
Phosphatidylglycerol phosphate phosphatase (n-C14:0) | H2O + Phosphatidylglycerophosphate (didodecanoyl, n-C12:0) -> Phosphate + Phosphatidylglycerol (didodecanoyl, n-C12:0) | cytoplasm | 3.1.3.27 | G_WP_054452311__46__1 [WP_054452311.1] | -
Phosphatidylserine syntase (n-C12:0) | CDP-1,2-didodecanoylglycerol + L-Serine -> H+ + Phosphatidylserine (didodecanoyl, n-C12:0) + CMP | cytoplasm | 2.7.8.8 | G_WP_088155407__46__1 [WP_088155407.1] | -
Phosphatidylserine decarboxylase (n-C12:0) | H+ + Phosphatidylserine (didodecanoyl, n-C12:0) -> Phosphatidylethanolamine (didodecanoyl, n-C12:0) + CO2 | cytoplasm | 4.1.1.65 | G_WP_088140634__46__1 [WP_088140634.1] | -
Acyl-phosphate:glycerol-3-phosphate acyltransferase (C12:0) | Glycerol 3-phosphate + Dodecanoly-phosphate (n-C12:0) -> H+ + Phosphate + 1-dodecanoyl-sn-glycerol 3-phosphate | cytoplasm | - | G_WP_088158632__46__1 [WP_088158632.1] | -
Acyl-phosphate:glycerol-3-phosphate acyltransferase (C18:0) | Glycerol 3-phosphate + Octadecanoyl-phosphate (n-C18:0) -> H+ + Phosphate + 1-octadecanoyl-sn-glycerol 3-phosphate | cytoplasm | - | G_WP_088158632__46__1 [WP_088158632.1] | -
1-octadecanoyl-sn-glycerol 3-phosphate O-acyltransferase (n-C18:0) | Octadecanoyl-ACP (n-C18:0ACP) + 1-octadecanoyl-sn-glycerol 3-phosphate -> 1,2-dioctadecanoyl-sn-glycerol 3-phosphate + Acyl carrier protein | cytoplasm | 2.3.1.51 | G_WP_088138211__46__1 [WP_088138211.1] or G_WP_088156538__46__1 [WP_088156538.1] | -
CDP-diacylglycerol synthetase (n-C18:0) | H+ + CTP + 1,2-dioctadecanoyl-sn-glycerol 3-phosphate -> CDP-1,2-dioctadecanoylglycerol + Diphosphate | cytoplasm | 2.7.7.41 | G_WP_088156512__46__1 [WP_088156512.1] | -
Phosphatidylserine syntase (n-C18:0) | L-Serine + CDP-1,2-dioctadecanoylglycerol -> H+ + Phosphatidylserine (dioctadecanoyl, n-C18:0) + CMP | cytoplasm | 2.7.8.8 | G_WP_088155407__46__1 [WP_088155407.1] | -
Phosphatidylserine decarboxylase (n-C18:0) | H+ + Phosphatidylserine (dioctadecanoyl, n-C18:0) -> Phosphatidylethanolamine (dioctadecanoyl, n-C18:0) + CO2 | cytoplasm | 4.1.1.65 | G_WP_088140634__46__1 [WP_088140634.1] | -
Acyl-phosphate:glycerol-3-phosphate acyltransferase (C16:1) | Glycerol 3-phosphate + Hexadecanoyl-phosphate (n-C16:1) -> H+ + Phosphate + 1-hexadec-9-enoyl-sn-glycerol 3-phosphate | cytoplasm | - | G_WP_088158632__46__1 [WP_088158632.1] | -
Acyl-phosphate:glycerol-3-phosphate acyltransferase (C16:0) | Glycerol 3-phosphate + Hexadecanoyl-phosphate (n-C16:0) -> H+ + 1-hexadecanoyl-sn-glycerol 3-phosphate + Phosphate | cytoplasm | - | G_WP_088158632__46__1 [WP_088158632.1] | -
Acyl-phosphate:glycerol-3-phosphate acyltransferase (C18:1) | Glycerol 3-phosphate + Octadecanoyl-phosphate (n-C18:1) -> 1-octadec-11-enoyl-sn-glycerol 3-phosphate + H+ + Phosphate | cytoplasm | - | G_WP_088158632__46__1 [WP_088158632.1] | -
Acyl-phosphate:glycerol-3-phosphate acyltransferase (C14:1) | Glycerol 3-phosphate + Tetradecanoyl-phosphate (n-C14:1) -> H+ + Phosphate + 1-tetradec-7-enoyl-sn-glycerol 3-phosphate | cytoplasm | - | G_WP_088158632__46__1 [WP_088158632.1] | -
Acyl-phosphate:glycerol-3-phosphate acyltransferase (C14:0) | Glycerol 3-phosphate + Tetradecanoyl-phosphate (n-C14:0) -> H+ + Phosphate + 1-tetradecanoyl-sn-glycerol 3-phosphate | cytoplasm | - | G_WP_088158632__46__1 [WP_088158632.1] | -
1-tetradecanoyl-sn-glycerol 3-phosphate O-acyltransferase (n-C14:0) | 1-tetradecanoyl-sn-glycerol 3-phosphate + Myristoyl-ACP (n-C14:0ACP) -> 1,2-ditetradecanoyl-sn-glycerol 3-phosphate + Acyl carrier protein | cytoplasm | 2.3.1.51 | G_WP_088138211__46__1 [WP_088138211.1] or G_WP_088156538__46__1 [WP_088156538.1] | -
CDP-diacylglycerol synthetase (n-C14:0) | H+ + CTP + 1,2-ditetradecanoyl-sn-glycerol 3-phosphate -> CDP-1,2-ditetradecanoylglycerol + Diphosphate | cytoplasm | 2.7.7.41 | G_WP_088156512__46__1 [WP_088156512.1] | -
Glycerol-3-phosphate acyltransferase (C18:0) | Glycerol 3-phosphate + Octadecanoyl-ACP (n-C18:0ACP) -> 1-octadecanoyl-sn-glycerol 3-phosphate + Acyl carrier protein | cytoplasm | 2.3.1.15 | G_WP_088158632__46__1 [WP_088158632.1] | -
Glycerol-3-phosphate acyltransferase (C14:0) | Glycerol 3-phosphate + Myristoyl-ACP (n-C14:0ACP) -> 1-tetradecanoyl-sn-glycerol 3-phosphate + Acyl carrier protein | cytoplasm | 2.3.1.15 | G_WP_088139044__46__1 [WP_088139044.1] | -
2-acyl-glycerophospho-glycerol acyltransferase (n-C18:0) | Octadecanoate (n-C18:0) + 2-Acyl-sn-glycero-3-phosphoglycerol (n-C18:0) + ATP -> Diphosphate + Phosphatidylglycerol (dioctadecanoyl, n-C18:0) + AMP | cytoplasm | - | G_WP_088138228__46__1 [WP_088138228.1] | -
2-acyl-glycerophospho-ethanolamine acyltransferase (n-C18:0) | Octadecanoate (n-C18:0) + ATP + 2-Acyl-sn-glycero-3-phosphoethanolamine (n-C18:0) -> Diphosphate + Phosphatidylethanolamine (dioctadecanoyl, n-C18:0) + AMP | cytoplasm | 2.3.1.40 | G_WP_179215028__46__1 [WP_179215028.1] or G_WP_088156295__46__1 [WP_088156295.1] or G_WP_088154961__46__1 [WP_088154961.1] or G_WP_088157980__46__1 [WP_088157980.1] or G_WP_088159471__46__1 [WP_088159471.1] or G_WP_088138228__46__1 [WP_088138228.1] | -
Phosphatidylglycerol phosphate phosphatase (periplasm, n-C14:0) | H2O + Phosphatidylglycerophosphate (ditetradecanoyl, n-C14:0) -> Phosphatidylglycerol (ditetradecanoyl, n-C14:0) + Phosphate | periplasm | - | G_WP_054452311__46__1 [WP_054452311.1] | -
Cardiolipin synthase (periplasmic, n-C14:0) | 2 Phosphatidylglycerol (ditetradecanoyl, n-C14:0) <-> Cardiolipin (tetratetradecanoyl, n-C14:0) + Glycerol | periplasm | - | G_WP_088154608__46__1 [WP_088154608.1] or G_WP_088158553__46__1 [WP_088158553.1] | -
Cardiolipin synthase (periplasmic, n-C18:1) | 2 Phosphatidylglycerol (dioctadec-11-enoyl, n-C18:1) <-> Glycerol + Cardiolipin (tetraoctadec-11-enoyl, n-C18:1) | periplasm | - | G_WP_088158553__46__1 [WP_088158553.1] | -
Cardiolipin synthase (periplasmic, n-C14:1) | 2 Phosphatidylglycerol (ditetradec-7-enoyl, n-C14:1) <-> Cardiolipin (tetratetradec-7-enoyl, n-C14:1) + Glycerol | periplasm | - | G_WP_088154608__46__1 [WP_088154608.1] or G_WP_088158553__46__1 [WP_088158553.1] | -
Cardiolipin synthase (periplasmic, n-C16:1) | 2 Phosphatidylglycerol (dihexadec-9-enoyl, n-C16:1) <-> Glycerol + Cardiolipin (tetrahexadec-9-enoyl, n-C16:1) | periplasm | - | - | -
Cardiolipin hydrolase (periplasm, n-C16:1) | H2O + Cardiolipin (tetrahexadec-9-enoyl, n-C16:1) -> H+ + 1,2-dihexadec-9-enoyl-sn-glycerol 3-phosphate + Phosphatidylglycerol (dihexadec-9-enoyl, n-C16:1) | periplasm | - | - | -
Cardiolipin synthase (periplasmic, n-C16:0) | 2 Phosphatidylglycerol (dihexadecanoyl, n-C16:0) <-> Glycerol + Cardiolipin (tetrahexadecanoyl, n-C16:0) | periplasm | - | - | -
Phosphatidylglycerol phosphate phosphatase (periplasm, n-C14:1) | H2O + Phosphatidylglycerophosphate (ditetradec-7-enoyl, n-C14:1) -> Phosphatidylglycerol (ditetradec-7-enoyl, n-C14:1) + Phosphate | periplasm | - | G_WP_054452311__46__1 [WP_054452311.1] | -
Phospholipase A2 (phosphatidylglycerol, n-C14:1) (periplasm) | H2O + Phosphatidylglycerol (ditetradec-7-enoyl, n-C14:1) -> H+ + Tetradecenoate (n-C14:1) + 1-Acyl-sn-glycero-3-phosphoglycerol (n-C14:1) | periplasm | - | G_WP_088156672__46__1 [WP_088156672.1] | -
Lysophospholipase L1 (2-acylglycerophosphoglycerol, n-C14:1) (periplasm) | H2O + 1-Acyl-sn-glycero-3-phosphoglycerol (n-C14:1) -> H+ + Tetradecenoate (n-C14:1) + Glycerophosphoglycerol | periplasm | - | G_WP_088158623__46__1 [WP_088158623.1] | -
Glycerophosphodiester phosphodiesterase (Glycerophosphoglycerol) | H2O + Glycerophosphoglycerol -> H+ + Glycerol + Glycerol 3-phosphate | periplasm | 3.1.4.46 | G_WP_088158626__46__1 [WP_088158626.1] | -
Phosphatidylglycerol phosphate phosphatase (periplasm, n-C16:0) | H2O + Phosphatidylglycerophosphate (dihexadecanoyl, n-C16:0) -> Phosphatidylglycerol (dihexadecanoyl, n-C16:0) + Phosphate | periplasm | 3.1.3.27 | G_WP_054452311__46__1 [WP_054452311.1] | -
Phosphatidylglycerol phosphate phosphatase (periplasm, n-C18:0) | H2O + Phosphatidylglycerophosphate (dioctadecanoyl, n-C18:0) -> Phosphatidylglycerol (dioctadecanoyl, n-C18:0) + Phosphate | periplasm | 3.1.3.27 | G_WP_054452311__46__1 [WP_054452311.1] | -
Lysophospholipase L2 (2-acylglycerophosphotidate, n-C14:1) | 2-tetradec-7-enoyl-sn-glycerol 3-phosphate + H2O -> 2 H+ + Glycerol 3-phosphate + Tetradecenoate (n-C14:1) | cytoplasm | 3.1.1.5 | G_WP_179216466__46__1 [WP_179216466.1] | -
2-acyl-glycerophospho-ethanolamine acyltransferase (n-C14:1) | ATP + Tetradecenoate (n-C14:1) + 2-Acyl-sn-glycero-3-phosphoethanolamine (n-C14:1) -> Phosphatidylethanolamine (ditetradec-7-enoyl, n-C14:1) + Diphosphate + AMP | cytoplasm | - | G_WP_088138228__46__1 [WP_088138228.1] | -
2-acyl-glycerophospho-glycerol acyltransferase (n-C14:1) | ATP + 2-Acyl-sn-glycero-3-phosphoglycerol (n-C14:1) + Tetradecenoate (n-C14:1) -> Diphosphate + Phosphatidylglycerol (ditetradec-7-enoyl, n-C14:1) + AMP | cytoplasm | - | G_WP_179215028__46__1 [WP_179215028.1] or G_WP_088156295__46__1 [WP_088156295.1] or G_WP_088154961__46__1 [WP_088154961.1] or G_WP_088157980__46__1 [WP_088157980.1] or G_WP_088159471__46__1 [WP_088159471.1] or G_WP_088138228__46__1 [WP_088138228.1] | -
Lysophospholipase L1 (2-acylglycerophosphotidate, n-C14:1) (periplasm) | H2O + 1-tetradec-7-enoyl-sn-glycerol 3-phosphate -> H+ + Tetradecenoate (n-C14:1) + Glycerol 3-phosphate | periplasm | 3.1.1.5 | G_WP_179216466__46__1 [WP_179216466.1] | -